A KEGG organism pathway
Organism: Bradyrhizobium sp. RDM4 (Prokaryotes > Bacteria > Alphaproteobacteria > Bradyrhizobium)
The steps and any description are KEGG's general ones. This genome's genes are matched to them by orthology.
Only part of this genome's gene assignments is listed here.

[Reactions]
  L-Selenocysteine => L-Alanine + Hydrogen selenide. L-Selenocysteine + Reduced acceptor <=> Hydrogen selenide + L-Alanine + Acceptor (R03599, EC 4.4.1.16). Catalysed by cysteine desulfurase / selenocysteine lyase: ACKN7S_30175.
  Selenate => Adenylyl selenate. ATP + Selenate <=> Diphosphate + Adenylyl selenate (R04929, EC 2.7.7.4). Catalysed by bifunctional enzyme CysN/CysC: cysC (ACKN7S_04445); sulfate adenylyltransferase subunit 2: cysD (ACKN7S_04440).
  L-Selenocystathionine => Selenohomocysteine. L-Selenocystathionine + H2O <=> Selenohomocysteine + Ammonia + Pyruvate (R04941, EC 4.4.1.13). Catalysed by cysteine-S-conjugate beta-lyase: metC (ACKN7S_29520).

This pathway is Selenocompound metabolism - Bradyrhizobium sp. RDM4.
KEGG pathway brar00450
Class: Metabolism > Metabolism of other amino acids
